homolactic fermentation in an organism or community that the file does not name
Subsystem of 4_Group3_ENRICHMENT (AuReMe/MeneVal), a genome-scale metabolic model of an organism or community that the file does not name. It holds 11 reactions and 27 genes.
The model file names no subsystems; reactions are grouped by the subsystem or pathway that their identifiers have in BiGG, VMH, KEGG or MetaCyc, so a group may be only a fragment of its pathway.

- 2-phospho-D-glycerate <-> phosphoenolpyruvate + H2O in the cytosol. Enolase, encoded by (c1971) or (c3344) or (c4920).
- ADP + phosphoenolpyruvate + H+ -> pyruvate + ATP in the cytosol. Pyruvate kinase I, encoded by (c2268) or (c2071).
- 2-phospho-D-glycerate <-> 3-phospho-D-glycerate in the cytosol. Probable phosphoglycerate mutase 2, encoded by (c4438) or (c0831) or (c5482).
- 3-phospho-D-glycerate + ATP <-> 3-phospho-D-glyceroyl phosphate + ADP in the cytosol. Phosphoglycerate kinase, encoded by c3504.
- phosphate + NAD+ + D-glyceraldehyde 3-phosphate <-> 3-phospho-D-glyceroyl phosphate + H+ + NADH in the cytosol. Glyceraldehyde 3-phosphate dehydrogenase A, encoded by (c1843) or (c2184).
- 2-phospho-D-glycerate <-> 3-phospho-D-glycerate in the cytosol. Probable phosphoglycerate mutase 2, encoded by (c0831) or (c5482) or (c4438).
- D-glucopyranose + ATP -> D-glucopyranose 6-phosphate + ADP + H+ in the cytosol. Glucokinase, encoded by (c1394) or (c1657) or (c2927) or (c3976) or (c1658) or (c0751) or (c1985).
- D-glucopyranose 6-phosphate <-> β-D-fructofuranose 6-phosphate in the cytosol. Glucose-6-phosphate isomerase, encoded by c4991.
- β-D-fructofuranose 6-phosphate + ATP -> ADP + β-D-fructose 1,6-bisphosphate + H+ in the cytosol. 6-phosphofructokinase isozyme 2, encoded by (c4867) or (c2121).
- β-D-fructose 1,6-bisphosphate <-> glycerone phosphate + D-glyceraldehyde 3-phosphate in the cytosol. Fructose-bisphosphate aldolase class II, encoded by (c3503) or (c4284) or (c2623) or (c4483) or (c2177).
- D-glyceraldehyde 3-phosphate <-> glycerone phosphate in the cytosol. Triosephosphate isomerase, encoded by c4871.